Phenylalanine, tyrosine and tryptophan biosynthesis - Cronobacter sakazakii ATCC BAA-894
KEGG pathway esa00400
Organism: Cronobacter sakazakii ATCC BAA-894 (Prokaryotes > Bacteria > Enterobacteria > Cronobacter)
Projected from a reference pathway through KEGG orthologs, so not all of it need apply to this organism.
Class: Metabolism > Amino acid metabolism

[Shikimate pathway, phosphoenolpyruvate + erythrose-4P => chorismate (module M00022, complete in this genome)]
(1) Phosphoenolpyruvate + D-Erythrose 4-phosphate => 2-Dehydro-3-deoxy-D-arabino-heptonate 7-phosphate. Phosphoenolpyruvate + D-Erythrose 4-phosphate + H2O <=> 2-Dehydro-3-deoxy-D-arabino-heptonate 7-phosphate + Orthophosphate (R01826, EC 2.5.1.54). Catalysed by 3-deoxy-7-phosphoheptulonate synthase: ESA_02591, ESA_00653, ESA_02104.
(2) 2-Dehydro-3-deoxy-D-arabino-heptonate 7-phosphate => 3-Dehydroquinate. 2-Dehydro-3-deoxy-D-arabino-heptonate 7-phosphate <=> 3-Dehydroquinate + Orthophosphate (R03083, EC 4.2.3.4). Catalysed by 3-dehydroquinate synthase: ESA_04352.
(3) 3-Dehydroquinate <=> 3-Dehydroshikimate. 3-Dehydroquinate <=> 3-Dehydroshikimate + H2O (R03084, EC 4.2.1.10). Catalysed by 3-dehydroquinate dehydratase II: ESA_03643.
(4) 3-Dehydroshikimate <=> Shikimate. Shikimate + NADP+ <=> 3-Dehydroshikimate + NADPH + H+ (R02413, EC 1.1.1.25). Catalysed by shikimate dehydrogenase: ESA_00044.
(5) Shikimate => Shikimate 3-phosphate. ATP + Shikimate <=> ADP + Shikimate 3-phosphate (R02412, EC 2.7.1.71). Catalysed by shikimate kinase: ESA_04351, ESA_02914.
(6) Shikimate 3-phosphate <=> 5-O-(1-Carboxyvinyl)-3-phosphoshikimate. Phosphoenolpyruvate + Shikimate 3-phosphate <=> Orthophosphate + 5-O-(1-Carboxyvinyl)-3-phosphoshikimate (R03460, EC 2.5.1.19). Catalysed by 3-phosphoshikimate 1-carboxyvinyltransferase: ESA_02436.
(7) 5-O-(1-Carboxyvinyl)-3-phosphoshikimate => Chorismate. 5-O-(1-Carboxyvinyl)-3-phosphoshikimate <=> Chorismate + Orthophosphate (R01714, EC 4.2.3.5). Catalysed by chorismate synthase: ESA_00886.

[Tryptophan biosynthesis, chorismate => tryptophan (module M00023, complete in this genome)]
(1) Chorismate => Anthranilate. Chorismate + Ammonia <=> Anthranilate + Pyruvate + H2O (R00985, EC 4.1.3.27). Catalysed by anthranilate synthase component I: ESA_01562; anthranilate synthase/phosphoribosyltransferase: ESA_01561. Alternatively: Chorismate + L-Glutamine <=> Anthranilate + Pyruvate + L-Glutamate (R00986, EC 4.1.3.27). Catalysed by anthranilate synthase component I: ESA_01562; anthranilate synthase/phosphoribosyltransferase: ESA_01561.
(2) Anthranilate <=> N-(5-Phospho-D-ribosyl)anthranilate. N-(5-Phospho-D-ribosyl)anthranilate + Diphosphate <=> Anthranilate + 5-Phospho-alpha-D-ribose 1-diphosphate (R01073, EC 2.4.2.18). Catalysed by anthranilate synthase/phosphoribosyltransferase: ESA_01561.
(3) N-(5-Phospho-D-ribosyl)anthranilate <=> 1-(2-Carboxyphenylamino)-1-deoxy-D-ribulose 5-phosphate (R03509, EC 5.3.1.24). Catalysed by indole-3-glycerol phosphate synthase / phosphoribosylanthranilate isomerase: ESA_01560.
(4) 1-(2-Carboxyphenylamino)-1-deoxy-D-ribulose 5-phosphate <=> Indoleglycerol phosphate. 1-(2-Carboxyphenylamino)-1-deoxy-D-ribulose 5-phosphate <=> Indoleglycerol phosphate + CO2 + H2O (R03508, EC 4.1.1.48). Catalysed by indole-3-glycerol phosphate synthase / phosphoribosylanthranilate isomerase: ESA_01560.
(5) Indoleglycerol phosphate <=> L-Tryptophan. L-Serine + Indoleglycerol phosphate <=> L-Tryptophan + D-Glyceraldehyde 3-phosphate + H2O (R02722, EC 4.2.1.20). Catalysed by tryptophan synthase alpha chain: ESA_01558; tryptophan synthase beta chain: ESA_01559.

[Phenylalanine biosynthesis, chorismate => phenylpyruvate => phenylalanine (module M00024, complete in this genome)]
(1) Chorismate <=> Prephenate (R01715, EC 5.4.99.5). Catalysed by chorismate mutase / prephenate dehydratase: ESA_00656; chorismate mutase / prephenate dehydrogenase: ESA_00654.
(2) Prephenate => Phenylpyruvate. Prephenate <=> Phenylpyruvate + H2O + CO2 (R01373, EC 4.2.1.51). Catalysed by chorismate mutase / prephenate dehydratase: ESA_00656.
(3) Phenylpyruvate <=> L-Phenylalanine. L-Phenylalanine + 2-Oxoglutarate <=> Phenylpyruvate + L-Glutamate (R00694, EC 2.6.1.1, 2.6.1.57, 2.6.1.9). Catalysed by aspartate aminotransferase: ESA_02414; histidinol-phosphate aminotransferase: ESA_01196; aromatic-amino-acid transaminase: ESA_00101.

[Tyrosine biosynthesis, chorismate => HPP => tyrosine (module M00025, complete in this genome)]
(1) Chorismate <=> Prephenate. Reaction R01715 (ESA_00656, ESA_00654), as in step 1 of module M00024.
(2) Prephenate <=> 3-(4-Hydroxyphenyl)pyruvate. Prephenate + NAD+ <=> 3-(4-Hydroxyphenyl)pyruvate + CO2 + NADH + H+ (R01728, EC 1.3.1.12). Catalysed by chorismate mutase / prephenate dehydrogenase: ESA_00654.
(3) 3-(4-Hydroxyphenyl)pyruvate <=> L-Tyrosine. L-Tyrosine + 2-Oxoglutarate <=> 3-(4-Hydroxyphenyl)pyruvate + L-Glutamate (R00734, EC 2.6.1.1, 2.6.1.57, 2.6.1.9). Catalysed by aspartate aminotransferase: ESA_02414; histidinol-phosphate aminotransferase: ESA_01196; aromatic-amino-acid transaminase: ESA_00101.

[Further reactions]
  Prephenate => L-Arogenate. Oxaloacetate + L-Arogenate <=> L-Aspartate + Prephenate (R01731, EC 2.6.1.57). Catalysed by aromatic-amino-acid transaminase: ESA_00101.
  L-Arogenate => L-Phenylalanine. L-Arogenate <=> L-Phenylalanine + H2O + CO2 (R00691, EC 4.2.1.51). Catalysed by chorismate mutase / prephenate dehydratase: ESA_00656.
  Shikimate <=> 3-Dehydroshikimate. Shikimate + PQQ <=> 3-Dehydroshikimate + PQQH2 (R02415, EC 1.1.5.8). Catalysed by quinate dehydrogenase (quinone): ESA_02962.
  Indoleglycerol phosphate <=> Indole. Indoleglycerol phosphate <=> Indole + D-Glyceraldehyde 3-phosphate (R02340, EC 4.2.1.20). Catalysed by tryptophan synthase alpha chain: ESA_01558; tryptophan synthase beta chain: ESA_01559.
  Indole => L-Tryptophan. L-Serine + Indole <=> L-Tryptophan + H2O (R00674, EC 4.2.1.20). Catalysed by tryptophan synthase alpha chain: ESA_01558; tryptophan synthase beta chain: ESA_01559.
  Quinate <=> 3-Dehydroquinate. Quinate + PQQ <=> PQQH2 + 3-Dehydroquinate (R01873, EC 1.1.5.8). Catalysed by quinate dehydrogenase (quinone): ESA_02962.

[Modules complete in this genome]
  Shikimate pathway, phosphoenolpyruvate + erythrose-4P => chorismate (M00022)
  Tryptophan biosynthesis, chorismate => tryptophan (M00023)
  Phenylalanine biosynthesis, chorismate => phenylpyruvate => phenylalanine (M00024)
  Tyrosine biosynthesis, chorismate => HPP => tyrosine (M00025)
